Cardiolipin Biosynthesis CL(8:0/10:0/a-15:0/i-18:0) (SMP0304504)

Organism: Mus musculus
Category: Metabolite Pathway / Metabolic

Description:
Cardiolipin (CL) is an important component of the inner mitochondrial membrane where it constitutes about 20% of the total lipid composition. It is essential for the optimal function of numerous enzymes that are involved in mitochondrial energy metabolism (Wikipedia). Cardiolipin biosynthesis occurs mainly in the mitochondria, but there also exists an alternative synthesis route for CDP-diacylglycerol that takes place in the endoplasmic reticulum. This second route may supplement this pathway. All membrane-localized enzymes are coloured dark green in the image. First, dihydroxyacetone phosphate (or glycerone phosphate) from glycolysis is used by the cytosolic enzyme glycerol-3-phosphate dehydrogenase [NAD(+)] to synthesize sn-glycerol 3-phosphate. Second, the mitochondrial outer membrane enzyme glycerol-3-phosphate acyltransferase esterifies an acyl-group to the sn-1 position of sn-glycerol 3-phosphate to form 1-acyl-sn-glycerol 3-phosphate (lysophosphatidic acid or LPA). Third, the enzyme 1-acyl-sn-glycerol-3-phosphate acyltransferase converts LPA into phosphatidic acid (PA or 1,2-diacyl-sn-glycerol 3-phosphate) by esterifying an acyl-group to the sn-2 position of the glycerol backbone. PA is then transferred to the inner mitochondrial membrane to continue cardiolipin synthesis. Fourth, magnesium-dependent phosphatidate cytidylyltransferase catalyzes the conversion of PA into CDP-diacylglycerol. Fifth, CDP-diacylglycerol--glycerol-3-phosphate 3-phosphatidyltransferase synthesizes phosphatidylglycerophosphate (PGP). Sixth, phosphatidylglycerophosphatase and protein-tyrosine phosphatase dephosphorylates PGP to form phosphatidylglycerol (PG). Last, cardiolipin synthase catalyzes the synthesis of cardiolipin by transferring a phosphatidyl group from a second CDP-diacylglycerol to PG. It requires a divalent metal cation cofactor.

References:
PMID 3027100, PMID 3755721, PMID 3015943, PMID 1721057, PMID 16682971, PMID 16141072